Brevinemataceae_MAG_01__testmultiplegenomes_RAST_fbamodel_SEED_model (TheMEMOLab/SalmonMicrobialGenomeAtlas_SMGA), a genome-scale metabolic model of an organism or community that the file does not name: subsystems with one or two reactions
The model file names no subsystems; reactions are grouped by the subsystem or pathway that their identifiers have in BiGG, VMH, KEGG or MetaCyc, so a group may be only a fragment of its pathway.

Taurine and hypotaurine metabolism
- ATP + Acetate <-> ADP + Acetylphosphate in the cytosol_0. ATP:acetate phosphotransferase (EC 2.7.2.1, 2.7.2.15), encoded by Brevinemataceae_MAG_01__testmultiplegenomes.RAST.CDS.794 or Brevinemataceae_MAG_01__testmultiplegenomes.RAST.CDS.483.
- Phosphate + Acetyl-CoA <-> CoA + Acetylphosphate in the cytosol_0. acetyl CoA phosphate acetyltransferase (EC 2.3.1.8), encoded by Brevinemataceae_MAG_01__testmultiplegenomes.RAST.CDS.493.

Glycerophospholipid metabolism
- NADP + Glycerol-3-phosphate <-> NADPH + H+ + Glycerone-phosphate in the cytosol_0. sn-Glycerol-3-phosphate:NADP+ 2-oxidoreductase (EC 1.1.1.94), encoded by Brevinemataceae_MAG_01__testmultiplegenomes.RAST.CDS.1070.
- NAD + Glycerol-3-phosphate <-> NADH + H+ + Glycerone-phosphate in the cytosol_0. sn-Glycerol-3-phosphate:NAD+ 2-oxidoreductase (EC 1.1.1.8, 1.1.1.94), encoded by Brevinemataceae_MAG_01__testmultiplegenomes.RAST.CDS.1070.

Riboflavin metabolism
- ATP + Riboflavin <-> ADP + FMN + H+ in the cytosol_0. ATP:riboflavin 5'-phosphotransferase (EC 2.7.1.26), encoded by Brevinemataceae_MAG_01__testmultiplegenomes.RAST.CDS.495.
- ATP + FMN -> PPi + FAD in the cytosol_0. ATP:FMN adenylyltransferase (EC 2.7.7.2), encoded by Brevinemataceae_MAG_01__testmultiplegenomes.RAST.CDS.495.

superoxide radicals degradation
- O2 + H2O2 -> 2 H+ + 2 O2- in the cytosol_0. Superoxide:superoxide oxidoreductase (EC 1.15.1.1), encoded by Brevinemataceae_MAG_01__testmultiplegenomes.RAST.CDS.324.

Propanoate metabolism
- Phosphate + Propionyl-CoA <-> CoA + Propionyl phosphate in the cytosol_0. propanoyl CoA phosphate propanoyltransferase (EC 2.3.1.-, 2.3.1.222, 2.3.1.8), encoded by Brevinemataceae_MAG_01__testmultiplegenomes.RAST.CDS.493.

aerobic respiration I (cytochrome c)
- NADH + H+ + Ubiquinone-8 -> NAD + Ubiquinol-8 in the cytosol_0. dihydronicotinamide adenine dinucleotide coenzyme Q reductase (EC 1.6.5.2, 1.6.5.3, 1.6.5.9), encoded by Brevinemataceae_MAG_01__testmultiplegenomes.RAST.CDS.798.

Carbon fixation in photosynthetic organisms
- D-fructose-6-phosphate + Glyceraldehyde3-phosphate <-> D-Xylulose5-phosphate + D-Erythrose4-phosphate in the cytosol_0. D Fructose 6 phosphate D glyceraldehyde 3 phosphate glycolaldehyde transferase (EC 2.2.1.1), encoded by (Brevinemataceae_MAG_01__testmultiplegenomes.RAST.CDS.363 or Brevinemataceae_MAG_01__testmultiplegenomes.RAST.CDS.921) or Brevinemataceae_MAG_01__testmultiplegenomes.RAST.CDS.920.
- D-fructose-6-phosphate + Phosphate -> Acetylphosphate + H2O + D-Erythrose4-phosphate in the cytosol_0. D fructose 6 phosphate D erythrose 4 phosphate lyase adding phosphate acetyl phosphate forming (EC 4.1.2.22), encoded by unknown gene.

Sulfur metabolism
- 3 NADPH + 3 H+ + Sulfite -> 3 H2O + 3 NADP + H2S in the cytosol_0. hydrogen-sulfide:NADP+ oxidoreductase (EC 1.8.1.2, 1.8.2.2), encoded by Brevinemataceae_MAG_01__testmultiplegenomes.RAST.CDS.666.

Pyruvate metabolism
- Pyruvate + CoA -> Formate + Acetyl-CoA in the cytosol_0. Acetyl-CoA:formate C-acetyltransferase (EC 2.3.1.54), encoded by unknown gene.

ATP biosynthesis
- Phosphate [cytosol_0] + 4 H+ [extracellular_0] + ADP [cytosol_0] -> ATP [cytosol_0] + H2O [cytosol_0] + 3 H+ [cytosol_0]. F1 ATPase (EC 3.6.3.14, 7.1.2.2), encoded by unknown gene.

Vitamin B6 metabolism
- 1-deoxy-D-xylulose5-phosphate + 3-Amino-2-oxopropyl phosphate -> 2 H2O + Phosphate + H+ + Pyridoxine phosphate in the cytosol_0. pyridoxine 5'-phosphate synthase (EC 2.6.99.2), encoded by Brevinemataceae_MAG_01__testmultiplegenomes.RAST.CDS.686.
- Pyridoxal + ATP -> H+ + ADP + Pyridoxal phosphate in the cytosol_0. ATP:pyridoxal 5'-phosphotransferase (EC 2.7.1.35), encoded by unknown gene.

Nitrogen metabolism
- 2 H+ + Carbamate -> CO2 + NH3 in the cytosol_0. carbamate hydro-lyase (EC 3.5.1.110, 4.2.1.104), encoded by unknown gene.
- CO2 + H2O -> H+ + H2CO3 in the cytosol_0. carbonate hydro lyase carbon dioxide forming (EC 4.2.1.1), encoded by unknown gene.

Inositol phosphate metabolism
- H2O + Inositol 1-phosphate -> Phosphate + L-Inositol in the cytosol_0. 1D myo Inositol 1 phosphate phosphohydrolase (EC 3.1.3.25), encoded by Brevinemataceae_MAG_01__testmultiplegenomes.RAST.CDS.43.
- H2O + Inositol 4-phosphate -> Phosphate + L-Inositol in the cytosol_0. 1D myo Inositol 4 phosphate phosphohydrolase (EC 3.1.3.25), encoded by Brevinemataceae_MAG_01__testmultiplegenomes.RAST.CDS.43.

Folate biosynthesis
- 2,5-Diamino-6-(5'-triphosphoryl-3',4'-trihydroxy-2'-oxopentyl)- amino-4-oxopyrimidine -> H2O + 7,8-Dihydroneopterin 3'-triphosphate in the cytosol_0. 2 Amino 4 hydroxy 6 erythro 1 2 3 trihydroxypropyl dihydropteridine triphosphate hydrolase (EC 3.5.4.16), encoded by Brevinemataceae_MAG_01__testmultiplegenomes.RAST.CDS.350.
- ATP + L-Glutamate + Dihydropteroate -> ADP + Phosphate + H+ + Dihydrofolate in the cytosol_0. 7,8-dihydropteroate:L-glutamate ligase (ADP-forming) (EC 6.3.2.12, 6.3.2.17), encoded by Brevinemataceae_MAG_01__testmultiplegenomes.RAST.CDS.725 and Brevinemataceae_MAG_01__testmultiplegenomes.RAST.CDS.725.

Lysine degradation
- 2-Oxo-6-aminocaproate -> H2O + H+ + delta1-Piperideine-2-carboxylate in the cytosol_0. 6-Amino-2-oxohexanoate cyclation, encoded by unknown gene.

Galactose metabolism
- UDP-glucose <-> UDP-galactose in the cytosol_0. UDPglucose 4-epimerase (EC 5.1.3.2), encoded by Brevinemataceae_MAG_01__testmultiplegenomes.RAST.CDS.340.

Histidine metabolism
- H2O + NAD + Imidazole acetaldehyde -> NADH + 2 H+ + 4-Imidazoleacetate in the cytosol_0. Imidazole acetaldehyde:NAD+ oxidoreductase (EC 1.2.1.3), encoded by Brevinemataceae_MAG_01__testmultiplegenomes.RAST.CDS.943 or Brevinemataceae_MAG_01__testmultiplegenomes.RAST.CDS.944.

Glutathione metabolism
- H2O + Cys-Gly <-> Glycine + L-Cysteine in the cytosol_0. L cysteinylglycine dipeptidase (EC 3.4.11.1, 3.4.11.2, 3.4.11.23), encoded by Brevinemataceae_MAG_01__testmultiplegenomes.RAST.CDS.635.
- L-Glutamate + Cys-Gly -> GSH + H2O in the cytosol_0. glutathione gamma glutamylaminopeptidase (EC 2.3.2.2, 3.4.19.13), encoded by unknown gene.

Butanoate metabolism
- ATP + CoA + Acetoacetate -> PPi + AMP + H+ + Acetoacetyl-CoA in the cytosol_0. Acetoacetate:CoA ligase (AMP-forming) (EC 6.2.1.16), encoded by Brevinemataceae_MAG_01__testmultiplegenomes.RAST.CDS.1047.

Valine, leucine and isoleucine biosynthesis
- H+ + 2-isopropyl-3-oxosuccinate -> CO2 + 4MOP in the cytosol_0. 2-Oxo-4-methyl-3-carboxypentanoate decarboxylation, encoded by unknown gene.

Tryptophan metabolism
- 2-Amino-3-carboxymuconate semialdehyde -> H2O + Quinolinate in the cytosol_0. rxn02989, encoded by unknown gene.

Methane metabolism
- GSH + Formaldehyde <-> S-(Hydroxymethyl)glutathione in the cytosol_0. S-(hydroxymethyl)glutathione synthase (EC 4.4.1.22), encoded by unknown gene.

phenylmercury acetate degradation
- NADP + Hg <-> NADPH + H+ + Hg2+ in the cytosol_0. Hg:NADP+ oxidoreductase (EC 1.16.1.1), encoded by Brevinemataceae_MAG_01__testmultiplegenomes.RAST.CDS.818.

long-chain fatty acid activation
- ATP + CoA + ocdca -> PPi + AMP + H+ + strcoa in the cytosol_0. acyl coenzyme A ligase (EC 6.2.1.3), encoded by Brevinemataceae_MAG_01__testmultiplegenomes.RAST.CDS.1047.
- ATP + CoA + Myristic acid -> PPi + AMP + H+ + Myristoyl-CoA in the cytosol_0. acyl coenzyme A ligase (EC 6.2.1.3), encoded by Brevinemataceae_MAG_01__testmultiplegenomes.RAST.CDS.1047.

D-Alanine metabolism
- ATP + 2 D-Alanine -> ADP + Phosphate + H+ + Ala-Ala in the cytosol_0. D-AlanineD-Alanine ligase (ADP-forming) (EC 6.3.2.4), encoded by Brevinemataceae_MAG_01__testmultiplegenomes.RAST.CDS.16 or Brevinemataceae_MAG_01__testmultiplegenomes.RAST.CDS.296.

beta-Alanine metabolism
- NADH + 2 H+ + beta-Alanine <-> H2O + NAD + 3-Aminopropanal in the cytosol_0. 3 aminopropanal NAD plus oxidoreductase (EC 1.2.1.-, 1.2.1.19, 1.2.1.3), encoded by Brevinemataceae_MAG_01__testmultiplegenomes.RAST.CDS.943 or Brevinemataceae_MAG_01__testmultiplegenomes.RAST.CDS.944.

9-decynoate biosynthesis
- ATP + Decanoate + ACP -> PPi + AMP + H+ + Decanoyl-ACP in the cytosol_0. acyl-[acyl-carrier-protein] synthetase  (n-C10:0) (EC 6.2.1.20), encoded by Brevinemataceae_MAG_01__testmultiplegenomes.RAST.CDS.926.

Glycerolipid metabolism
- H2O + NAD + D-Glyceraldehyde -> NADH + 2 H+ + Glycerate in the cytosol_0. D-Glyceraldehyde:NAD+ oxidoreductase (EC 1.2.1.3), encoded by Brevinemataceae_MAG_01__testmultiplegenomes.RAST.CDS.944 or Brevinemataceae_MAG_01__testmultiplegenomes.RAST.CDS.943.

Phenylalanine metabolism
- 2-Oxoglutarate + L-Phenylalanine <-> L-Glutamate + Phenylpyruvate in the cytosol_0. L-Phenylalanine:2-oxoglutarate aminotransferase (EC 2.6.1.1, 2.6.1.5, 2.6.1.57), encoded by Brevinemataceae_MAG_01__testmultiplegenomes.RAST.CDS.143.

L-lysine degradation VII
- H2O2 + 2-Oxo-6-aminocaproate -> H2O + CO2 + 5-Aminopentanoate in the cytosol_0. RXN-8243, encoded by unknown gene.

iron reduction and absorption
- NAD + 2 Fe2+ + H+ <-> 2 fe3 + NADH in the cytosol_0. Fe2 plus NAD plus oxidoreductase (EC 1.16.1.7), encoded by unknown gene.

(aminomethyl)phosphonate degradation
- H2O + PPi -> 2 Phosphate + H+ in the cytosol_0. diphosphate phosphohydrolase (EC 3.6.1.1), encoded by unknown gene.

superpathway of chorismate metabolism
- Farnesylfarnesylgeraniol + 1-4-Dihydroxy-2-naphthoate -> CO2 + PPi + 2-Demethylmenaquinol 8 in the cytosol_0. 1,4-dihydroxy-2-naphthoate octaprenyltransferase (EC 2.5.1.74), encoded by unknown gene.
- 2-Demethylmenaquinol 8 + S-Adenosyl-L-methionine -> S-Adenosyl-homocysteine + H+ + Menaquinol 8 in the cytosol_0. S-adenosylmethione:2-demthylmenaquinole methyltransferase (menaquinone 8) (EC 2.1.1.163), encoded by unknown gene.

superpathway of (Kdo)2-lipid A biosynthesis
- D-Ribulose5-phosphate -> D-Arabinose5-phosphate in the cytosol_0. D arabinose 5 phosphate aldose ketose isomerase (EC 5.3.1.13), encoded by unknown gene.

Lipid A-core biosynthesis (E. coli K-12)
- ADP-L-glycero-D-manno-heptose + kdo2-lipid a + 3 H+ -> heptosyl-kdo2-lipidA + ADP in the cytosol_0. heptosyltransferase I (LPS core synthesis) (EC 2.4.-.-), encoded by unknown gene.
- heptosyl-kdo2-lipidA + ADP-L-glycero-D-manno-heptose -> heptosyl-heptosyl-kdo2-lipidA + ADP in the cytosol_0. heptosyltransferase II (LPS core synthesis) (EC 2.-.-.-), encoded by unknown gene.